Cholesterol metabolism in Rahnella aquatilis DLL7529
Subsystem of AGORA2 Rahnella aquatilis DLL7529, a genome-scale metabolic model of Rahnella aquatilis DLL7529, version 2.01. It holds 7 reactions and 3 genes.

- Dimethylallyl diphosphate + Isopentenyl diphosphate → Geranyl diphosphate + Diphosphate in the cytosol. Dimethylallyltranstransferase (EC 2.5.1.1), encoded by C2125_RS08815 and unknown gene and C2125_RS01935 and unknown gene.
- Geranyl diphosphate + Isopentenyl diphosphate → Farnesyl diphosphate + Diphosphate in the cytosol. Geranyltranstransferase (EC 2.5.1.10), encoded by C2125_RS08815 and unknown gene and C2125_RS01935 and unknown gene.
- Farnesyl diphosphate + Isopentenyl diphosphate → 2-trans,6-trans,10-trans-geranylgeranyl diphosphate(3-) + Diphosphate in the cytosol. Farnesyltranstransferase (EC 2.5.1.29), encoded by C2125_RS08815.
- Farnesyl diphosphate + Isopentenyl diphosphate → Diphosphate + trans,trans,cis-Geranylgeranyl diphosphate in the cytosol. Farnesyltranstransferase (Trans, Trans, Cis-Geranylgeranyl Diphosphate-Generating) (EC 2.5.1.-), encoded by C2125_RS16850.
- lanosterol → (S)-2,3-epoxysqualene in the cytosol. (S)-2,3-epoxysqualene synthase (EC 5.4.99.7), no gene assigned.
- (S)-2,3-epoxysqualene + H2O + NAD+ → H+ + NADH + O2 + squalene in the cytosol. Squalene epoxidase, endoplasmic reticular (nad[c]), reversed (EC 1.14.13.132), no gene assigned.
- NADP+ + 2 Diphosphate + squalene → 2 Farnesyl diphosphate + H+ + NADPH in the cytosol. Farnesyl diphosphate synthase (EC 2.5.1.21), no gene assigned.

Genes: C2125_RS08815, C2125_RS01935, C2125_RS16850